AGORA 1.03 Dorea formicigenerans ATCC 27755: Thiamine metabolism
Organism: Dorea formicigenerans ATCC 27755
9 reactions and 9 genes.

1. 4-amino-5-hydroxymethyl-2-methylpyrimidine synthetase
   5-amino-1-(5-phospho-D-ribosyl)imidazole + H2O → 4-Amino-5-hydroxymethyl-2-methylpyrimidine + glycolaldehyde + 0.5 O2 + phosphate  (cytosol)
   Genes: g.1356.peg.556

2. hydroxymethylpyrimidine kinase (ATP), EC 2.7.1.49
   4-Amino-5-hydroxymethyl-2-methylpyrimidine + ATP → 4-Amino-2-methyl-5-phosphomethylpyrimidine + ADP + H+  (cytosol)
   Genes: 411461.4.peg.1888

3. phosphomethylpyrimidine kinase, EC 2.7.4.7
   4-Amino-2-methyl-5-phosphomethylpyrimidine + ATP → 2-Methyl-4-amino-5-hydroxymethylpyrimidine diphosphate + ADP  (cytosol)
   Genes: 411461.4.peg.1888

4. thiamine-phosphate diphosphorylase, EC 2.5.1.3
   2-Methyl-4-amino-5-hydroxymethylpyrimidine diphosphate + 4-Methyl-5-(2-phosphoethyl)-thiazole + H+ → Diphosphate + Thiamin monophosphate  (cytosol)
   Genes: 411461.4.peg.1886

5. 4-amino-2-methyl-5-phosphomethylpyrimidine synthetase
   5-amino-1-(5-phospho-D-ribosyl)imidazole + H2O + NAD+ → 4-Amino-2-methyl-5-phosphomethylpyrimidine + 2 Formate + 3 H+ + NADH  (cytosol)
   Genes: 411461.4.peg.1529

6. thiazole phosphate synthesis
   ATP + L-cysteine + 1-deoxy-D-xylulose 5-phosphate + L-tyrosine → 4-Hydroxy-benzyl alcohol + 4-Methyl-5-(2-phosphoethyl)-thiazole + L-alanine + AMP + CO2 + H2O + H+ + Diphosphate  (cytosol)
   Genes: 411461.4.peg.2008

7. Thiamin Pyrophosphokinase (Ec 2.7.6.2)
   ATP + Thiamin → AMP + H+ + Thiamine diphosphate  (cytosol)
   Genes: g.1356.peg.1685

8. thiaminase, EC 3.5.99.2
   H2O + Thiamin → 4-Amino-5-hydroxymethyl-2-methylpyrimidine + 4-Methyl-5-(2-hydroxyethyl)-thiazole + H+  (cytosol)
   Genes: g.1356.peg.2929 or g.1356.peg.1617

9. hydroxyethylthiazole kinase, EC 2.7.1.50
   4-Methyl-5-(2-hydroxyethyl)-thiazole + ATP → 4-Methyl-5-(2-phosphoethyl)-thiazole + ADP + H+  (cytosol)
   Genes: g.1356.peg.761